Model Exported from COBRA Toolbox (hongzhonglu/yeast_GEM_multi_omics_analysis): Fructose and mannose metabolism
Organism: Saccharomyces cerevisiae S288C
9 reactions and 8 genes.

- D-mannose 1-phosphate + GTP + H+ → diphosphate + GDP-alpha-D-mannose in the cytoplasm. mannose-1-phosphate guanylyltransferase, encoded by PSA1.
- D-mannose 1-phosphate ⇌ D-mannose 6-phosphate in the cytoplasm. phosphomannomutase, encoded by SEC53.
- D-mannose 6-phosphate ⇌ D-fructose 6-phosphate in the cytoplasm. mannose-6-phosphate isomerase, encoded by PMI40. alternative MetaNetX ID MNXR124423 (PR #220)
- ATP + D-fructose 1-phosphate → ADP + D-fructose 1,6-bisphosphate + H+ in the cytoplasm. fructose-1-phosphate kinase, no gene assigned.
- H2O + 2-O-(6-phospho-alpha-D-mannosyl)-D-glycerate → D-mannose 6-phosphate + D-Glycerate in the cytoplasm. 2-O-(6-phospho-alpha-D-mannosyl)-D-glycerate 6-phosphomannohydrolase, encoded by AMS1. added after new annotation (PR #142) | KEGG ID curated (PR #220)
- H2O + alpha-D-mannoside → alpha-D-mannopyranose + non glycosylated sugar acceptor in the cytoplasm. Alpha-mannosidase (EC 3.2.1.24) (Alpha-D-mannoside mannohydrolase), encoded by AMS1. added after new annotation (PR #142)
- ATP + beta-D-Fructose 6-phosphate → ADP + beta-D-fructose 2,6-bisphosphate + H+ in the cytoplasm. ATP:D-fructose-6-phosphate 2-phosphotransferase, encoded by YLR345W. added after new annotation (PR #142)
- beta-D-fructose 2,6-bisphosphate + H2O → D-fructose 6-phosphate + phosphate in the cytoplasm. fructose-2,6-bisphosphate 2-phosphatase, encoded by YLR345W or FBP26.
- ATP + D-glyceraldehyde → ADP + glyceraldehyde 3-phosphate + H+ in the cytoplasm. D-glyceraldehyde kinase, encoded by DAK1 or DAK2. New rxns from databases curation (PR #304)

Genes: YLR345W, FBP26, PSA1, PMI40, SEC53, AMS1, DAK1, DAK2